AGORA2 Enterococcus faecium D344SRF: Exchange/demand reaction
Organism: Enterococcus faecium D344SRF
163 reactions and 127 genes.

1. Demand for ATP, Cytosolic
   ATP + H2O → ADP + H+ + phosphate  (cytosol)

2. DNA replication
   → DNA replication  (cytosol)
   Genes: (topA or EDAG_RS08850) and (EDAG_RS12590 or EDAG_RS15355) and (EDAG_RS20405 or EDAG_RS17850 or EDAG_RS20935) and EDAG_RS09865 and (EDAG_RS15680 or WP_002299769.1) and EDAG_RS08380 and EDAG_RS08660 and (gyrB or EDAG_RS15685) and (EDAG_RS15670 or ssb or WP_002299768.1 or EDAG_RS20950) and (EDAG_RS08620 or dnaG) and EDAG_RS17410 and unknown gene and EDAG_RS08895 and EDAG_RS12595 and (EDAG_RS16555 or EDAG_RS09395) and unknown gene and EDAG_RS17385 and EDAG_RS14650 and EDAG_RS15700 and EDAG_RS15695 and EDAG_RS08725 and (EDAG_RS08655 or WP_002296973.1) and EDAG_RS08900

3. Protein biosynthesis
   → Protein biosynthesis  (cytosol)
   Genes: EDAG_RS14745 and unknown gene and EDAG_RS08210 and EDAG_RS15955 and EDAG_RS11730 and EDAG_RS18405 and EDAG_RS12310 and EDAG_RS10140 and EDAG_RS10070 and EDAG_RS13320 and EDAG_RS09720 and EDAG_RS16830 and EDAG_RS09360 and EDAG_RS15840 and EDAG_RS13020 and EDAG_RS15705 and (WP_002317470.1 or EDAG_RS08495) and EDAG_RS10120 and EDAG_RS17080 and EDAG_RS10105 and EDAG_RS14740 and EDAG_RS16835 and EDAG_RS10090 and EDAG_RS10095 and EDAG_RS09715 and (EDAG_RS10050 or EDAG_RS09455) and EDAG_RS10055 and EDAG_RS15655 and unknown gene and EDAG_RS13330 and EDAG_RS17090 and EDAG_RS12875 and EDAG_RS10040 and unknown gene and EDAG_RS12305 and EDAG_RS12300 and EDAG_RS10045 and EDAG_RS08220 and EDAG_RS13775 and EDAG_RS17630 and EDAG_RS10025 and EDAG_RS10085 and EDAG_RS10000 and EDAG_RS10075 and EDAG_RS12740 and EDAG_RS09990 and EDAG_RS10110 and (EDAG_RS08390 or WP_002317468.1) and EDAG_RS10065 and EDAG_RS20100 and EDAG_RS10440 and EDAG_RS09420 and EDAG_RS13950 and EDAG_RS10100 and EDAG_RS10080 and EDAG_RS10030 and EDAG_RS14215 and (EDAG_RS13280 or EDAG_RS14360) and EDAG_RS13955 and EDAG_RS14655 and EDAG_RS14445 and EDAG_RS15665 and EDAG_RS12600 and EDAG_RS15675 and EDAG_RS12605 and EDAG_RS09925 and EDAG_RS10135 and EDAG_RS17605 and EDAG_RS09980 and EDAG_RS10115 and EDAG_RS16290 and EDAG_RS08520 and EDAG_RS10035 and EDAG_RS13325 and EDAG_RS10020 and EDAG_RS09995 and EDAG_RS14235

4. RNA transcription
   → RNA transcription  (cytosol)
   Genes: EDAG_RS17275 and EDAG_RS08755 and EDAG_RS09985 and (rnpA or EDAG_RS15710) and (E6A31_RS12735 or rnc or EDAG_RS09870) and EDAG_RS14825 and unknown gene and EDAG_RS16545 and unknown gene and (EDAG_RS14830 or EDAG_RS21040) and EDAG_RS17625 and EDAG_RS17270 and (rpoD or EDAG_RS08625)

Boundary reactions, cytosol, leaves the system: 2-(Hydroxymethyl)phenol; 4-Hydroxy-benzyl alcohol; 5-deoxyribose; Hydroquinone; Sodium; teichuronic acid (GlcA + GalNac, 45 repeating unit).

Boundary reactions, cytosol, both ways: 4,5-dihydroxy-2,3-pentanedione; Produced biomass; Peptidoglycan polymer (n-1 subunits).

Boundary reactions, extracellular space, both ways: 1,2-Diacyl-sn-glycerol (dioctadecanoyl, n-C18:0); 1,5-Diaminopentane; 2-Oxobutanoate; L-dopa; 7-Aminoclonazepam; chenodeoxycholate; Acetate; Acetaldehyde; N-acetyl-D-glucosamine; (R)-Acetoin; Adenosine; D-alanine; L-alanine; L-alanyl-L-aspartate; L-alanyl-L-glutamine; L-alanyl-L-glutamate; L-alanylglycine; L-alanyl-L-histidine; L-alanyl-L-leucine; L-alanyl-L-threonine; 7-Amino Nitrozepam; L-arabinose; Arabinotriose; Arbutin; L-arginine; Arsenobetaine; (R)-3-hydroxybutyrate; Biotin; calcium(2+); Cadmium; cellobiose; L-cysteinylglycine; Chloramphenicol; Choline; Cholate; Choline sulfate; Chloride; Carbon dioxide; Co2+; L-Carnitine; crotonobetaine; Cu2+; Clonazepam; deoxycholic acid; Gemcitabine; 2,2-Difluorodeoxyuridine; glycochenodeoxycholate; 1,4-Dihydroxy-2-naphthoate; Dopamine; 2-deoxy-D-ribose; Ethanol; Fe2+; Fe3+; Ferrichrome; Folate; Formate; D-Fructose; Fumarate; D-Galactose; galactitol; D-Glucosamine; gamma-butyrobetaine; glycocholate; D-glucose; L-glutamine; Glycine; Glycyl-L-asparagine; Glycyl-L-aspartate; glycine betaine; Glycerol; Gly-Cys; Glycyl-L-glutamine; Glycyl-L-glutamate; Glycylleucine; Glycyl-L-methionine; Glycylphenylalanine; Glycylproline; Glycyl-L-tyrosine; proton; Water; Hg2+; L-histidine; Hypoxanthine; L-isoleucine; potassium; Kestose (2 fru, 1 glc inulin-type fructo-oligosaccharide); Kestopentaose (4 fru, 1 glc inulin-type fructo-oligosaccharide); Kestotetraose (3 fru, 1 glc inulin-type fructo-oligosaccharide); D-lactate; L-lactate; Lactulose; Lactose; L-leucine; L-lysine; Maltose; Maltohexaose; maltotriose; D-Mannose; mannotriose (beta-1,4); D-Methionine; L-methionine; L-methionyl-L-alanine; L-methionine-R-sulfoxide; L-Methionine Sulfoxide; magnesium; Mn2+; D-Mannitol; Menaquinone 7; Menaquinone 8; Sodium; Nicotinate; Nitrosochloramphenicol; Ammonium; Nitrite; Nitrazepam, Benzalin, Neozepam; O2; Ornithine; Lead; Protoheme; hydrogenphosphate; (R)-Pantothenate; L-proline; Putrescine; Ubiquinone-8; D-ribose; Riboflavin; Salicin; D-glucitol; D-serine; L-serine; Siroheme; sulfate; Spermidine; Succinate; Sucrose; Taurine; taurocholate; taurochenodeoxycholate; Taurodeoxycholic acid; Thiamin; L-threonine; Trehalose; L-tryptophan; Tyramine; L-tyrosine; uracil; L-valine; Xanthine; aldehydo-D-xylose; Zinc.

Genes: topA, EDAG_RS08850, EDAG_RS12590, EDAG_RS15355, EDAG_RS20405, EDAG_RS17850, EDAG_RS20935, EDAG_RS09865, EDAG_RS15680, WP_002299769.1, EDAG_RS08380, EDAG_RS08660, gyrB, EDAG_RS15685, EDAG_RS15670, ssb, WP_002299768.1, EDAG_RS20950, EDAG_RS08620, dnaG, EDAG_RS17410, EDAG_RS08895, EDAG_RS12595, EDAG_RS16555, EDAG_RS09395, EDAG_RS17385, EDAG_RS14650, EDAG_RS15700, EDAG_RS15695, EDAG_RS08725, EDAG_RS08655, WP_002296973.1, EDAG_RS08900, EDAG_RS14745, EDAG_RS08210, EDAG_RS15955, EDAG_RS11730, EDAG_RS18405, EDAG_RS12310, EDAG_RS10140, EDAG_RS10070, EDAG_RS13320, EDAG_RS09720, EDAG_RS16830, EDAG_RS09360, EDAG_RS15840, EDAG_RS13020, EDAG_RS15705, WP_002317470.1, EDAG_RS08495, EDAG_RS10120, EDAG_RS17080, EDAG_RS10105, EDAG_RS14740, EDAG_RS16835, EDAG_RS10090, EDAG_RS10095, EDAG_RS09715, EDAG_RS10050, EDAG_RS09455, EDAG_RS10055, EDAG_RS15655, EDAG_RS13330, EDAG_RS17090, EDAG_RS12875, EDAG_RS10040, EDAG_RS12305, EDAG_RS12300, EDAG_RS10045, EDAG_RS08220, EDAG_RS13775, EDAG_RS17630, EDAG_RS10025, EDAG_RS10085, EDAG_RS10000, EDAG_RS10075, EDAG_RS12740, EDAG_RS09990, EDAG_RS10110, EDAG_RS08390, WP_002317468.1, EDAG_RS10065, EDAG_RS20100, EDAG_RS10440, EDAG_RS09420, EDAG_RS13950, EDAG_RS10100, EDAG_RS10080, EDAG_RS10030, EDAG_RS14215, EDAG_RS13280, EDAG_RS14360, EDAG_RS13955, EDAG_RS14655, EDAG_RS14445, EDAG_RS15665, EDAG_RS12600, EDAG_RS15675, EDAG_RS12605, EDAG_RS09925, EDAG_RS10135, EDAG_RS17605, EDAG_RS09980, EDAG_RS10115, EDAG_RS16290, EDAG_RS08520, EDAG_RS10035, EDAG_RS13325, EDAG_RS10020, EDAG_RS09995, EDAG_RS14235, EDAG_RS17275, EDAG_RS08755, EDAG_RS09985, rnpA, EDAG_RS15710, E6A31_RS12735, rnc, EDAG_RS09870, EDAG_RS14825, EDAG_RS16545, EDAG_RS14830, EDAG_RS21040, EDAG_RS17625, EDAG_RS17270, rpoD, EDAG_RS08625